One subsystem of iLca334_548 (Fxe/biomodels), a genome-scale metabolic model of an organism or community that the file does not name: 18 reactions and 2 genes.

1. membrane alanyl aminopeptidase, EC 3.4.11.1, 3.4.11.2, 3.4.11.23
   H2O + Cys-Gly <=> Glycine + L-Cysteine  (cytoplasm)
   Genes: (peg1045) or (peg1611)

2. aminopeptidase
   H2O + gly-glu-L <=> L-Glutamate + Glycine  (cytoplasm)
   Genes: (peg1045) or (peg1611)

3. aminopeptidase
   H2O + ala-L-glu-L <=> L-Glutamate + L-Alanine  (cytoplasm)
   Genes: (peg1045) or (peg1611)

4. aminopeptidase, EC 3.4.13.18
   H2O + ala-L-asp-L <=> L-Alanine + L-Aspartate  (cytoplasm)
   Genes: (peg1045) or (peg1611)

5. aminopeptidase, EC 3.4.13.18
   H2O + Ala-Gln <=> L-Alanine + L-Glutamine  (cytoplasm)
   Genes: (peg1045) or (peg1611)

6. aminopeptidase, EC 3.4.13.18
   H2O + L-alanylglycine <=> Glycine + L-Alanine  (cytoplasm)
   Genes: (peg1045) or (peg1611)

7. aminopeptidase, EC 3.4.13.18
   H2O + Gly-Met <=> Glycine + L-Methionine  (cytoplasm)
   Genes: (peg1045) or (peg1611)

8. aminopeptidase, EC 3.4.13.18
   H2O + gly-asp-L <=> Glycine + L-Aspartate  (cytoplasm)
   Genes: (peg1045) or (peg1611)

9. aminopeptidase
   H2O + gly-asn-L <=> Glycine + L-Asparagine  (cytoplasm)
   Genes: (peg1045) or (peg1611)

10. aminopeptidase, EC 3.4.13.18
   H2O + Gly-Gln <=> Glycine + L-Glutamine  (cytoplasm)
   Genes: (peg1045) or (peg1611)

11. Gly-Cys aminopeptidase, EC 3.4.11.2
   H2O + Gly-Cys <=> Glycine + L-Cysteine  (cytoplasm)
   Genes: (peg1045) or (peg1611)

12. Gly-Leu aminopeptidase, EC 3.4.11.2
   H2O + Gly-Leu <=> Glycine + L-Leucine  (cytoplasm)
   Genes: (peg1045) or (peg1611)

13. Gly-Phe aminopeptidase, EC 3.4.11.2
   H2O + Gly-Phe <=> Glycine + L-Phenylalanine  (cytoplasm)
   Genes: (peg1045) or (peg1611)

14. Gly-Try aminopeptidase, EC 3.4.11.2
   H2O + Gly-Tyr <=> Glycine + L-Tyrosine  (cytoplasm)
   Genes: (peg1045) or (peg1611)

15. aminopeptidase, EC 3.4.13.18
   H2O + Ala-Leu <=> L-Alanine + L-Leucine  (cytoplasm)
   Genes: (peg1045) or (peg1611)

16. aminopeptidase, EC 3.4.13.18
   H2O + Ala-His <=> L-Alanine + L-Histidine  (cytoplasm)
   Genes: (peg1045) or (peg1611)

17. aminopeptidase
   H2O + ala-L-Thr-L <=> L-Alanine + L-Threonine  (cytoplasm)
   Genes: (peg1045) or (peg1611)

18. aminopeptidase
   H2O + gly-pro-L => Glycine + H+ + L-Proline  (cytoplasm)
   Genes: (peg1045) or (peg1611)

Genes: peg1045, peg1611

Subsystem: Recycling of Peptidoglycan Amino Acids | Protein degradation